Fatty acid biosynthesis in Clostridiales bacterium CIM:MAG 131 (metagenomic species pangenome msp_0410)
Subsystem of Gut microbiome atlas model msp_0410, a genome-scale metabolic model of Clostridiales bacterium CIM:MAG 131 (metagenomic species pangenome msp_0410). It holds 36 reactions.
The model file names no subsystems; reactions are grouped by the subsystem or pathway that their identifiers have in BiGG, VMH, KEGG or MetaCyc, so a group may be only a fragment of its pathway.

- ATP + Acetyl-CoA + H2CO3 <-> ADP + Phosphate + H+ + Malonyl-CoA in the cytosol. Acetyl-CoA:carbon-dioxide ligase (ADP-forming) (EC 6.4.1.2), no gene assigned.
- Malonyl-CoA + ACP <-> CoA + Malonyl-acyl-carrierprotein- in the cytosol. malonyl-ACP:[acyl-carrier-protein] transferase (EC 2.3.1.0, 2.3.1.39, 2.3.1.85, 2.3.1.86), no gene assigned.
- H+ + Octanoyl-ACP + Malonyl-acyl-carrierprotein- -> CO2 + 3-oxodecanoyl-acp + ACP in the cytosol. Octanoyl-[acyl-carrier protein]:malonyl-[acyl-carrier-protein] (EC 2.3.1.41, 2.3.1.85, 2.3.1.86, 2.3.1.179, 2.3.1.180), no gene assigned.
- NADPH + H+ + 3-oxodecanoyl-acp -> NADP + (R)-3-Hydroxydecanoyl-[acyl-carrier protein] in the cytosol. (3R)-3-Hydroxydecanoyl-[acyl-carrier-protein]:NADP+ oxidoreductase (EC 1.1.1.100, 2.3.1.85, 2.3.1.86), no gene assigned.
- (R)-3-Hydroxydecanoyl-[acyl-carrier protein] <-> H2O + (2E)-Decenoyl-[acp] in the cytosol. (3R)-3-Hydroxybutanoyl-[acyl-carrier-protein] hydro-lyase (EC 2.3.1.85, 2.3.1.86, 4.2.1.58, 4.2.1.60, 4.2.1.61), no gene assigned.
- NADH + H+ + (2E)-Decenoyl-[acp] -> NAD + Decanoyl-ACP in the cytosol. Decanoyl-[acyl-carrier protein]:malonyl-CoA (EC 1.3.1.9, 2.3.1.86), no gene assigned.
- H+ + Decanoyl-ACP + Malonyl-acyl-carrierprotein- -> CO2 + 3-oxododecanoyl-acp + ACP in the cytosol. Decanoyl-[acyl-carrier protein]:malonyl-[acyl-carrier-protein] (EC 2.3.1.41, 2.3.1.85, 2.3.1.86, 2.3.1.179, 2.3.1.180), no gene assigned.
- NADPH + H+ + 3-oxododecanoyl-acp -> NADP + D-3-Hydroxydodecanoyl-[acp] in the cytosol. (3R)-3-Hydroxydodecanoyl-[acyl-carrier-protein]:NADP+ oxidoreductase (EC 1.1.1.100, 2.3.1.85, 2.3.1.86), no gene assigned.
- D-3-Hydroxydodecanoyl-[acp] <-> H2O + (2E)-Dodecenoyl-[acp] in the cytosol. (3R)-3-Hydroxybutanoyl-[acyl-carrier-protein] hydro-lyase (EC 2.3.1.85, 2.3.1.86, 4.2.1.58, 4.2.1.60, 4.2.1.61), no gene assigned.
- NADH + H+ + (2E)-Dodecenoyl-[acp] -> NAD + Dodecanoyl-ACP in the cytosol. Dodecanoyl-[acyl-carrier protein]:malonyl-CoA (EC 1.3.1.9, 2.3.1.86), no gene assigned.
- H+ + Dodecanoyl-ACP + Malonyl-acyl-carrierprotein- -> CO2 + 3-oxotetradecanoyl-acp + ACP in the cytosol. dodecanoyl-[acyl-carrier-protein]:malonyl-[acyl-carrier-protein] (EC 2.3.1.41, 2.3.1.85, 2.3.1.86, 2.3.1.179, 2.3.1.180), no gene assigned.
- NADPH + H+ + 3-oxotetradecanoyl-acp -> NADP + HMA in the cytosol. (3R)-3-Hydroxytetradecanoyl-[acyl-carrier-protein]:NADP+ (EC 1.1.1.100, 2.3.1.85, 2.3.1.86), no gene assigned.
- HMA <-> H2O + (2E)-Tetradecenoyl-[acp] in the cytosol. (3R)-3-Hydroxypalmitoyl-[acyl-carrier-protein] hydro-lyase (EC 2.3.1.85, 2.3.1.86, 4.2.1.61), no gene assigned.
- NADH + H+ + (2E)-Tetradecenoyl-[acp] -> NAD + Myristoyl-ACP in the cytosol. Tetradecanoyl-[acyl-carrier protein]:malonyl-CoA (EC 1.3.1.9, 2.3.1.86), no gene assigned.
- H+ + Myristoyl-ACP + Malonyl-acyl-carrierprotein- -> CO2 + 3-oxohexadecanoyl-acp + ACP in the cytosol. Tetradecanoyl-[acyl-carrier protein]:malonyl-[acyl-carrier-protein] (EC 2.3.1.41, 2.3.1.85, 2.3.1.86, 2.3.1.179, 2.3.1.180), no gene assigned.
- NADPH + H+ + 3-oxohexadecanoyl-acp -> NADP + R-3-hydroxypalmitoyl-acyl-carrierprotein- in the cytosol. (3R)-3-Hydroxypalmitoyl-[acyl-carrier-protein]:NADP+ oxidoreductase (EC 1.1.1.100, 2.3.1.85, 2.3.1.86), no gene assigned.
- R-3-hydroxypalmitoyl-acyl-carrierprotein- <-> H2O + (2E)-Hexadecenoyl-[acp] in the cytosol. (3R)-3-Hydroxypalmitoyl-[acyl-carrier-protein] hydro-lyase (EC 2.3.1.85, 2.3.1.86, 4.2.1.61), no gene assigned.
- NADH + H+ + (2E)-Hexadecenoyl-[acp] -> NAD + hexadecanoyl-acp in the cytosol. Hexadecanoyl-[acyl-carrier protein]:malonyl-CoA (EC 1.3.1.9, 2.3.1.86), no gene assigned.
- H2O + Dodecanoyl-ACP -> H+ + ddca + ACP in the cytosol. Dodecanoyl-[acyl-carrier-protein] hydrolase (EC 3.1.2.21, 3.1.2.14), no gene assigned.
- H2O + Decanoyl-ACP -> H+ + Decanoate + ACP in the cytosol. fatty-acyl-ACP hydrolase (EC 3.1.2.14, 3.1.2.-), no gene assigned.
- H+ + Butyryl-ACP + Malonyl-acyl-carrierprotein- -> CO2 + 3-Oxohexanoyl-[acp] + ACP in the cytosol. butyryl-[acyl-carrier protein]:malonyl-[acyl-carrier-protein] (EC 2.3.1.41, 2.3.1.85, 2.3.1.86, 2.3.1.179, 2.3.1.180), no gene assigned.
- NADPH + H+ + 3-Oxohexanoyl-[acp] -> NADP + D-3-Hydroxyhexanoyl-[acp] in the cytosol. (3R)-3-Hydroxyhexanoyl-[acyl-carrier-protein]:NADP+ oxidoreductase (EC 1.1.1.100, 2.3.1.85, 2.3.1.86), no gene assigned.
- D-3-Hydroxyhexanoyl-[acp] <-> H2O + (2E)-Hexenoyl-[acp] in the cytosol. (3R)-3-Hydroxybutanoyl-[acyl-carrier-protein] hydro-lyase (EC 2.3.1.85, 2.3.1.86, 4.2.1.58), no gene assigned.
- NADH + H+ + (2E)-Hexenoyl-[acp] -> NAD + Hexanoyl-ACP in the cytosol. Hexanoyl-[acyl-carrier protein]:malonyl-CoA (EC 1.3.1.9, 2.3.1.86), no gene assigned.
- H+ + Hexanoyl-ACP + Malonyl-acyl-carrierprotein- -> CO2 + 3-oxooctanoyl-acp + ACP in the cytosol. hexanoyl-[acyl-carrier protein]:malonyl-[acyl-carrier-protein] (EC 2.3.1.41, 2.3.1.85, 2.3.1.86, 2.3.1.179, 2.3.1.180), no gene assigned.
- NADPH + H+ + 3-oxooctanoyl-acp -> NADP + (R)-3-Hydroxyoctanoyl-[acyl-carrier protein] in the cytosol. (3R)-3-Hydroxyoctanoyl-[acyl-carrier-protein]:NADP+ oxidoreductase (EC 1.1.1.100, 2.3.1.85, 2.3.1.86), no gene assigned.
- (R)-3-Hydroxyoctanoyl-[acyl-carrier protein] <-> H2O + (2E)-Octenoyl-[acp] in the cytosol. (3R)-3-Hydroxybutanoyl-[acyl-carrier-protein] hydro-lyase (EC 2.3.1.85, 2.3.1.86, 4.2.1.58, 4.2.1.59, 4.2.1.61), no gene assigned.
- NADH + H+ + (2E)-Octenoyl-[acp] -> NAD + Octanoyl-ACP in the cytosol. Octanoyl-[acyl-carrier protein]:malonyl-CoA (EC 1.3.1.9, 2.3.1.86), no gene assigned.
- H2O + Octanoyl-ACP -> H+ + octanoate + ACP in the cytosol. fatty-acyl-ACP hydrolase (EC 3.1.2.14, 3.1.2.-), no gene assigned.
- H+ + Malonyl-acyl-carrierprotein- + Acetyl-ACP -> CO2 + Acetoacetyl-ACP + ACP in the cytosol. Acyl-[acyl-carrier-protein]:malonyl-[acyl-carrier-protein] (EC 2.3.1.41, 2.3.1.85, 2.3.1.86, 2.3.1.179, 2.3.1.180), no gene assigned.
- NADP + (R)-3-Hydroxybutanoyl-[acyl-carrier protein] <-> NADPH + H+ + Acetoacetyl-ACP in the cytosol. (3R)-3-Hydroxybutanoyl-[acyl-carrier protein]:NADP+ oxidoreductase (EC 1.1.1.100, 2.3.1.85, 2.3.1.86), no gene assigned.
- (R)-3-Hydroxybutanoyl-[acyl-carrier protein] <-> H2O + But-2-enoyl-[acyl-carrier protein] in the cytosol. (3R)-3-Hydroxybutanoyl-[acyl-carrier-protein] hydro-lyase (EC 4.2.1.58), no gene assigned.
- NADH + H+ + But-2-enoyl-[acyl-carrier protein] -> NAD + Butyryl-ACP in the cytosol. Butyryl-[acyl-carrier protein]:malonyl-CoA (EC 1.3.1.9, 2.3.1.86), no gene assigned.
- NADPH + H+ + 3-Oxostearoyl-[acp] -> NADP + 3-Hydroxystearoyl-[acp] in the cytosol. 3oxoacyl-acp reductase (c18:0) (EC 1.1.1.100), no gene assigned.
- H2O + (2E)-Octadecenoyl-[acp] -> 3-Hydroxystearoyl-[acp] in the cytosol. 3hydroxyacyl-acp dehydratase (c18:0) (EC 4.2.1.-), no gene assigned.
- NADH + H+ + (2E)-Octadecenoyl-[acp] -> NAD + Stearoyl-[acyl-carrier protein] in the cytosol. rxn07579 (EC 1.3.1.-), no gene assigned.